Vitamin B12 metabolism in Actinobacillus pleuropneumoniae L20
Subsystem of AGORA 1.03 Actinobacillus pleuropneumoniae L20, a genome-scale metabolic model of Actinobacillus pleuropneumoniae L20. It holds 10 reactions and 2 genes.

reaction | equation | compartment | EC | gene rule | PMID
CBIAT: Cobinamide adenyltransferase | ATP + Cobinamide + H+ ⇌ Adenosyl cobinamide + triphosphate(5-) | cytosol | 2.5.1.17 | unknown gene | -
ADOCBIK: Adenosyl cobinamide kinase | Adenosyl cobinamide + ATP → Adenosyl cobinamide phosphate + ADP + H+ | cytosol | 2.7.1.156 | unknown gene | -
ACBIPGT: Adenosyl cobinamide phosphate guanyltransferase | Adenosyl cobinamide phosphate + GTP + H+ → Adenosine-GDP-cobinamide + Diphosphate | cytosol | 2.7.7.62 | unknown gene | -
ADOCBLS: Adenosylcobalamin 5-phosphate synthase | Adenosine-GDP-cobinamide + N1-(alpha-D-ribosyl)-5,6-dimethylbenzimidazole → Adenosylcobalamin + GMP + H+ | cytosol | 2.7.8.26 | unknown gene | -
CPPPGO2: Oxygen Independent coproporphyrinogen-III oxidase | 2 S-Adenosyl-L-methionine + Coproporphyrinogen III → 2 CO2 + 2 5-Deoxyadenosine + 2 L-methionine + Protoporphyrinogen IX | cytosol | 1.3.98.3, 1.3.99.22 | g.1403.peg.727 | -
PPPGO3: protoporphyrinogen oxidase (anaerobic) | 3 Fumarate + Protoporphyrinogen IX → Protoporphyrin + 3 Succinate | cytosol | 1.3.3.4 | g.1403.peg.317 | -
RZ5PP: alpha-ribazole 5-phosphate phosphatase | N1-(5-Phospho-alpha-D-ribosyl)-5,6-dimethylbenzimidazole + H2O → phosphate + N1-(alpha-D-ribosyl)-5,6-dimethylbenzimidazole | cytosol | 3.1.3.73 | unknown gene | -
UPP3MT: uroporphyrinogen methyltransferase | 2 S-Adenosyl-L-methionine + Uroporphyrinogen III → 2 S-Adenosyl-L-homocysteine + dihydrosirohydrochlorin + H+ | cytosol | 2.1.1.107 | - | -
SHCHD2: sirohydrochlorin dehydrogenase (NAD) | dihydrosirohydrochlorin + NAD+ → H+ + NADH + sirohydrochlorin | cytosol | 1.3.1.76 | - | -
SHCHF: sirohydrochlorin ferrochelatase | Fe2+ + sirohydrochlorin → 3 H+ + Siroheme | cytosol | 4.99.1.4 | - | -